A KEGG organism pathway
Organism: Acidithiobacillus sp. M4-SHS-6 (Prokaryotes > Bacteria > other Pseudomonadota > Acidithiobacillus)
Genes are placed on KEGG's reference pathway by orthology. The organism may not use every step.
Only part of this genome's gene assignments is listed here.

Genes
pnp (ACJU26_13680): polyribonucleotide nucleotidyltransferase [K00962; EC 2.7.7.8]
ruvC (ACJU26_15360): crossover junction endodeoxyribonuclease RuvC [K01159; EC 3.1.21.10]
dnaG (ACJU26_11745): DNA primase [K02316; EC 2.7.7.101]
polA (ACJU26_00365): DNA polymerase I [K02335; EC 2.7.7.7]
dnaE (ACJU26_07335): DNA polymerase III subunit alpha [K02337; EC 2.7.7.7]
dnaN (ACJU26_00010): DNA polymerase III subunit beta [K02338; EC 2.7.7.7]
dnaQ (ACJU26_13655): DNA polymerase III subunit epsilon [K02342; EC 2.7.7.7]
dnaX (ACJU26_08545): DNA polymerase III subunit gamma/tau [K02343; EC 2.7.7.7]
ssb (ACJU26_01945): single-strand DNA-binding protein [K03111]
ssb (ACJU26_04240): single-strand DNA-binding protein [K03111]
recA (ACJU26_10385): recombination protein RecA [K03553]
recD (ACJU26_01430): exodeoxyribonuclease V subunit alpha [K03581; EC 3.1.11.5]
ACJU26_09775: AAA family ATPase [K03581; EC 3.1.11.5]
recB (ACJU26_01435): exodeoxyribonuclease V beta subunit [K03582; EC 3.1.11.5]
recC (ACJU26_01440): exodeoxyribonuclease V gamma subunit [K03583; EC 3.1.11.5]
recO (ACJU26_10170): DNA repair protein RecO (recombination protein O) [K03584]
recN (ACJU26_02110): DNA repair protein RecN (Recombination protein N) [K03631]
recQ (ACJU26_11150): ATP-dependent DNA helicase RecQ [K03654; EC 5.6.2.4]

Name of this pathway: Homologous recombination - Acidithiobacillus sp. M4-SHS-6
KEGG pathway acms03440
Class: Genetic Information Processing > Replication and repair

Homologous recombination (HR) is essential for the accurate repair of DNA double-strand breaks (DSBs), potentially lethal lesions. HR takes place in the late S-G2 phase of the cell cycle and involves the generation of a single-stranded region of DNA, followed by strand invasion, formation of a Holliday junction, DNA synthesis using the intact strand as a template, branch migration and resolution. It is investigated that RecA/Rad51 family proteins play a central role. The breast cancer susceptibility protein Brca2 and the RecQ helicase BLM (Bloom syndrome mutated) are tumor suppressors that maintain genome integrity, at least in part, through HR.
